A KEGG organism pathway
Organism: Corynebacterium cystitidis (Prokaryotes > Bacteria > Actinomycetota > Corynebacterium) (part 2 of 2)
Genes are placed on KEGG's reference pathway by orthology. The organism may not use every step.

Further reactions
Succinate semialdehyde <=> Succinate. Succinate semialdehyde + NAD+ + H2O <=> Succinate + NADH + H+ (R00713, EC 1.2.1.16). Catalysed by succinate-semialdehyde dehydrogenase / glutarate-semialdehyde dehydrogenase: gabD2, gabD1_2, gabD, sad.
Succinate semialdehyde <=> Succinate. Succinate semialdehyde + NADP+ + H2O <=> Succinate + NADPH + H+ (R00714, EC 1.2.1.16, 1.2.1.79). Catalysed by succinate-semialdehyde dehydrogenase / glutarate-semialdehyde dehydrogenase: gabD2, gabD1_2, gabD, sad.
(S)-3-Hydroxybutanoyl-CoA <=> Acetoacetyl-CoA. (S)-3-Hydroxybutanoyl-CoA + NADP+ <=> Acetoacetyl-CoA + NADPH + H+ (R01976, EC 1.1.1.157). Catalysed by 3-hydroxybutyryl-CoA dehydrogenase: fadB2.
4-Methylcatechol <=> 3-Methyl-cis,cis-hexadienedioate. 4-Methylcatechol + Oxygen <=> 3-Methyl-cis,cis-hexadienedioate (R05299, EC 1.13.11.1). Catalysed by catechol 1,2-dioxygenase: clcA.
3-Methyl-cis,cis-hexadienedioate <=> 3-Methylmuconolactone (R09229, EC 5.5.1.1). Catalysed by muconate cycloisomerase: catB.
Oxaloacetate <=> Phosphoenolpyruvate. GTP + Oxaloacetate <=> GDP + Phosphoenolpyruvate + CO2 (R00431, EC 4.1.1.32). Catalysed by phosphoenolpyruvate carboxykinase (GTP): pck (SAMEA4530656_2718), pckG (SAMEA4530656_2876).
Oxaloacetate <=> Phosphoenolpyruvate. ITP + Oxaloacetate <=> IDP + Phosphoenolpyruvate + CO2 (R00726, EC 4.1.1.32). Catalysed by phosphoenolpyruvate carboxykinase (GTP): pck, pckG.
L-Glutamate <=> 2-Oxoglutarate. L-Glutamate + NAD+ + H2O <=> 2-Oxoglutarate + Ammonia + NADH + H+ (R00243, EC 1.4.1.3). Catalysed by glutamate dehydrogenase (NAD(P)+): gdhA_2.
2-Oxoglutarate <=> Succinyl-CoA. 2-Oxoglutarate + CoA + NAD+ <=> Succinyl-CoA + CO2 + NADH + H+ (R08549, EC 1.2.1.105). Catalysed by dihydrolipoyl dehydrogenase: lpd; multifunctional 2-oxoglutarate metabolism enzyme: kgd (SAMEA4530656_1418).
4-Aminobutanoate <=> Succinate semialdehyde. 4-Aminobutanoate + 2-Oxoglutarate <=> Succinate semialdehyde + L-Glutamate (R01648, EC 2.6.1.19). Catalysed by 4-aminobutyrate aminotransferase / (S)-3-amino-2-methylpropionate transaminase / 5-aminovalerate transaminase: gapT.
L-Glutamate <=> L-Glutamyl-tRNA(Glu). tRNA(Glu) + L-Glutamate + ATP <=> L-Glutamyl-tRNA(Glu) + Diphosphate + AMP (R05578, EC 6.1.1.17). Catalysed by glutamyl-tRNA synthetase: gltX_1 (SAMEA4530656_1283), gltX_2 (SAMEA4530656_2362).
L-Glutamyl-tRNA(Glu) <=> (S)-4-Amino-5-oxopentanoate. L-Glutamyl-tRNA(Glu) + NADPH + H+ <=> (S)-4-Amino-5-oxopentanoate + tRNA(Glu) + NADP+ (R04109, EC 1.2.1.70). Catalysed by glutamyl-tRNA reductase: hemA (SAMEA4530656_2170).
(S)-4-Amino-5-oxopentanoate <=> 5-Aminolevulinate. 5-Aminolevulinate <=> (S)-4-Amino-5-oxopentanoate (R02272, EC 5.4.3.8). Catalysed by glutamate-1-semialdehyde 2,1-aminomutase: hemL2 (SAMEA4530656_2157).
5-Aminolevulinate <=> Porphobilinogen. 2 5-Aminolevulinate <=> Porphobilinogen + 2 H2O (R00036, EC 4.2.1.24). Catalysed by porphobilinogen synthase: HemB (SAMEA4530656_2166).
Porphobilinogen <=> Hydroxymethylbilane. 4 Porphobilinogen + H2O <=> Hydroxymethylbilane + 4 Ammonia (R00084, EC 2.5.1.61). Catalysed by hydroxymethylbilane synthase: hemC (SAMEA4530656_2169).
Hydroxymethylbilane <=> Uroporphyrinogen III. Hydroxymethylbilane <=> Uroporphyrinogen III + H2O (R03165, EC 4.2.1.75). Catalysed by uroporphyrinogen III methyltransferase / synthase: cysG (SAMEA4530656_2168).
Uroporphyrinogen III <=> Precorrin 2. 2 S-Adenosyl-L-methionine + Uroporphyrinogen III <=> 2 S-Adenosyl-L-homocysteine + Precorrin 2 (R03194, EC 2.1.1.107). Catalysed by uroporphyrin-III C-methyltransferase: cobA (SAMEA4530656_0844); uroporphyrinogen III methyltransferase / synthase: cysG.
3-Phospho-D-glycerate <=> 3-Phosphonooxypyruvate. 3-Phospho-D-glycerate + NAD+ <=> 3-Phosphonooxypyruvate + NADH + H+ (R01513, EC 1.1.1.95). Catalysed by D-3-phosphoglycerate dehydrogenase / 2-oxoglutarate reductase: serA (SAMEA4530656_1298).
D-Fructose 6-phosphate <=> D-Erythrose 4-phosphate. D-Fructose 6-phosphate + Orthophosphate <=> Acetyl phosphate + D-Erythrose 4-phosphate + H2O (R00761, EC 4.1.2.22). Catalysed by xylulose-5-phosphate/fructose-6-phosphate phosphoketolase: xfp (SAMEA4530656_1649).
D-Fructose 6-phosphate <=> D-Fructose 1,6-bisphosphate. Diphosphate + D-Fructose 6-phosphate <=> Orthophosphate + D-Fructose 1,6-bisphosphate (R00764, EC 2.7.1.90). Catalysed by ATP-dependent phosphofructokinase / diphosphate-dependent phosphofructokinase: pfkA.
D-Ribose 5-phosphate <=> 5-Phospho-alpha-D-ribose 1-diphosphate. ATP + D-Ribose 5-phosphate <=> AMP + 5-Phospho-alpha-D-ribose 1-diphosphate (R01049, EC 2.7.6.1). Catalysed by ribose-phosphate pyrophosphokinase: prs (SAMEA4530656_1524).
L-Serine <=> O-Acetyl-L-serine. L-Serine + Acetyl-CoA <=> O-Acetyl-L-serine + CoA (R00586, EC 2.3.1.30). Catalysed by serine O-acetyltransferase: cysE (SAMEA4530656_0285).
Hydrogen sulfide + O-Acetyl-L-serine <=> Acetate + L-Cysteine. O-Acetyl-L-serine + Hydrogen sulfide <=> L-Cysteine + Acetate (R00897, EC 2.5.1.47). Catalysed by cysteine synthase: cysK1 (SAMEA4530656_0286).
L-Serine <=> 5,10-Methylenetetrahydromethanopterin. L-Serine + 5,6,7,8-Tetrahydromethanopterin <=> 5,10-Methylenetetrahydromethanopterin + Glycine + H2O (R09099, EC 2.1.2.1). Catalysed by glycine hydroxymethyltransferase: glyA1.
2-Phospho-D-glycerate <=> 3-Phospho-D-glycerate (R01518, EC 5.4.2.11). Catalysed by 2,3-bisphosphoglycerate-dependent phosphoglycerate mutase: gpmA (SAMEA4530656_2185).
alpha-D-Glucose 6-phosphate <=> beta-D-Fructose 6-phosphate (R02740, EC 5.3.1.9). Catalysed by glucose-6-phosphate isomerase: pgi.
Toluate <=> cis-1,2-Dihydroxy-4-methylcyclohexa-3,5-diene-1-carboxylate. Toluate + Oxygen + NADPH + H+ <=> cis-1,2-Dihydroxy-4-methylcyclohexa-3,5-diene-1-carboxylate + NADP+ (R05291, EC 1.14.12.-). Catalysed by benzoate/toluate 1,2-dioxygenase subunit alpha: cbdA; benzoate/toluate 1,2-dioxygenase subunit beta: cbdB; benzoate/toluate 1,2-dioxygenase reductase component: benC.
cis-1,2-Dihydroxy-4-methylcyclohexa-3,5-diene-1-carboxylate <=> 4-Methylcatechol. cis-1,2-Dihydroxy-4-methylcyclohexa-3,5-diene-1-carboxylate + NADP+ <=> 4-Methylcatechol + CO2 + NADPH + H+ (R05293, EC 1.3.1.67). Catalysed by dihydroxycyclohexadiene carboxylate dehydrogenase: benD.
2,5-Dihydroxybenzoate <=> Maleylpyruvate. 2,5-Dihydroxybenzoate + Oxygen <=> Maleylpyruvate (R02656, EC 1.13.11.4). Catalysed by gentisate 1,2-dioxygenase: SAMEA4530656_1552.
Maleylpyruvate <=> 3-Fumarylpyruvate (R03868, EC 5.2.1.4). Catalysed by maleylpyruvate isomerase: SAMEA4530656_1554.
3-Fumarylpyruvate <=> Fumarate + Pyruvate. 3-Fumarylpyruvate + H2O <=> Fumarate + Pyruvate (R01085, EC 3.7.1.5). Catalysed by acylpyruvate hydrolase: NagK (SAMEA4530656_1553).
3,4-Dihydroxybenzoate <=> 3-Carboxy-cis,cis-muconate. 3,4-Dihydroxybenzoate + Oxygen <=> 3-Carboxy-cis,cis-muconate (R01631, EC 1.13.11.3). Catalysed by protocatechuate 3,4-dioxygenase, alpha subunit: pcaG (SAMEA4530656_0402); protocatechuate 3,4-dioxygenase, beta subunit: pcaH (SAMEA4530656_0401).
4-Hydroxybenzoate <=> 3,4-Dihydroxybenzoate. 4-Hydroxybenzoate + Oxygen + NADPH + H+ <=> 3,4-Dihydroxybenzoate + NADP+ + H2O (R01298, EC 1.14.13.2). Catalysed by p-hydroxybenzoate 3-monooxygenase: pobA (SAMEA4530656_0405).
3-Hydroxybenzoate <=> 2,5-Dihydroxybenzoate. 3-Hydroxybenzoate + Oxygen + NADH + H+ <=> 2,5-Dihydroxybenzoate + NAD+ + H2O (R02589, EC 1.14.13.24). Catalysed by 3-hydroxybenzoate 6-monooxygenase: SAMEA4530656_1549.
Benzoate <=> (1R,6S)-1,6-Dihydroxycyclohexa-2,4-diene-1-carboxylate. Benzoate + NADPH + H+ + Oxygen <=> (1R,6S)-1,6-Dihydroxycyclohexa-2,4-diene-1-carboxylate + NADP+ (R05622, EC 1.14.12.10). Catalysed by benzoate/toluate 1,2-dioxygenase subunit alpha: cbdA; benzoate/toluate 1,2-dioxygenase subunit beta: cbdB; benzoate/toluate 1,2-dioxygenase reductase component: benC.
D-Gluconic acid <=> 6-Phospho-D-gluconate. ATP + D-Gluconic acid <=> ADP + 6-Phospho-D-gluconate (R01737, EC 2.7.1.12). Catalysed by gluconokinase: gntK (SAMEA4530656_0340); gluconokinase: lsrK (SAMEA4530656_2730).
L-Aspartate 4-semialdehyde <=> (2S,4S)-4-Hydroxy-2,3,4,5-tetrahydrodipicolinate. L-Aspartate 4-semialdehyde + Pyruvate <=> (2S,4S)-4-Hydroxy-2,3,4,5-tetrahydrodipicolinate + H2O (R10147, EC 4.3.3.7). Catalysed by 4-hydroxy-tetrahydrodipicolinate synthase: dapA (SAMEA4530656_0885).
Urea <=> HCO3- + Ammonia. Urea + 2 H2O <=> HCO3- + 2 Ammonia (R13420, EC 3.5.1.5). Catalysed by urease subunit alpha: ureC (SAMEA4530656_2580); urease subunit beta: ureB (SAMEA4530656_2581); urease subunit gamma: ureA (SAMEA4530656_2582).
Ammonia <=> L-Glutamine. ATP + L-Glutamate + Ammonia <=> ADP + Orthophosphate + L-Glutamine (R00253, EC 6.3.1.2). Catalysed by glutamine synthetase: glnA2 (SAMEA4530656_0649), glnA_1 (SAMEA4530656_0682), glnA_2 (SAMEA4530656_0861).
Dimethyl sulfide <=> Dimethyl sulfoxide. Dimethyl sulfide + Menaquinone + H2O <=> Dimethyl sulfoxide + Menaquinol (R09501, EC 1.8.5.3). Catalysed by anaerobic dimethyl sulfoxide reductase subunit A: dmsA (SAMEA4530656_2002); anaerobic dimethyl sulfoxide reductase subunit B: dmsB (SAMEA4530656_2003).
Acrylic acid <=> Acrylamide. Acrylic acid + Ammonia <=> Acrylamide + H2O (R05551, EC 3.5.1.4). Catalysed by amidase: amiC (SAMEA4530656_2030).
3'-Phosphoadenylyl sulfate <=> Adenylyl sulfate. 3'-Phosphoadenylyl sulfate + H2O <=> Adenylyl sulfate + Orthophosphate (R00508, EC 3.1.3.7). Catalysed by 3'(2'), 5'-bisphosphate nucleotidase: cysQ (SAMEA4530656_1643); bifunctional oligoribonuclease and PAP phosphatase NrnA: nrnA (SAMEA4530656_0869).
O-Succinyl-L-homoserine + Hydrogen sulfide <=> L-Homocysteine + Succinate (R01288, EC 2.5.1.48). Catalysed by cystathionine gamma-synthase: metB (SAMEA4530656_0377).
Thiosulfate <=> Sulfite. Thiosulfate + Cyanide ion <=> Sulfite + Thiocyanate (R01931, EC 2.8.1.1). Catalysed by thiosulfate/3-mercaptopyruvate sulfurtransferase: sseA_1 (SAMEA4530656_0078), sseA_2 (SAMEA4530656_1165), sseA_3 (SAMEA4530656_1870), sseA_4 (SAMEA4530656_1882); thiosulfate sulfurtransferase: SAMEA4530656_1702.
D-Glucose 1-phosphate <=> UDP-glucose. UTP + D-Glucose 1-phosphate <=> Diphosphate + UDP-glucose (R00289, EC 2.7.7.9). Catalysed by UTP--glucose-1-phosphate uridylyltransferase: galU (SAMEA4530656_0480), gtaB (SAMEA4530656_1604).
UDP-glucose <=> UDP-glucuronate. UDP-glucose + H2O + 2 NAD+ <=> UDP-glucuronate + 2 NADH + 2 H+ (R00286, EC 1.1.1.22). Catalysed by UDPglucose 6-dehydrogenase: ugd (SAMEA4530656_0481), UdgA1 (SAMEA4530656_0572).
O-Phospho-L-serine <=> L-Serine. O-Phospho-L-serine + H2O <=> L-Serine + Orthophosphate (R00582, EC 3.1.3.3). Catalysed by phosphoserine phosphatase: serB_1 (SAMEA4530656_0316).
D-Fructose 1-phosphate <=> Glycerone phosphate. D-Fructose 1-phosphate <=> Glycerone phosphate + D-Glyceraldehyde (R02568, EC 4.1.2.13). Catalysed by fructose-bisphosphate aldolase, class II: fba.
alpha-D-Glucose <=> beta-D-Glucose (R01602, EC 5.1.3.3). Catalysed by aldose 1-epimerase: galM (SAMEA4530656_2710).
beta-D-Glucose <=> beta-D-Glucose 6-phosphate. ATP + beta-D-Glucose <=> ADP + beta-D-Glucose 6-phosphate (R01600, EC 2.7.1.2). Catalysed by glucokinase: glk_1 (SAMEA4530656_0710).
beta-D-Glucose <=> beta-D-Glucose 6-phosphate. Polyphosphate + beta-D-Glucose <=> Polyphosphate + beta-D-Glucose 6-phosphate (R02187, EC 2.7.1.63). Catalysed by polyphosphate glucokinase: PpgK (SAMEA4530656_0940).
alpha-D-Glucose <=> alpha-D-Glucose 6-phosphate. ATP + alpha-D-Glucose <=> ADP + alpha-D-Glucose 6-phosphate (R01786, EC 2.7.1.2). Catalysed by glucokinase: glk_1.
alpha-D-Glucose <=> alpha-D-Glucose 6-phosphate. Polyphosphate + alpha-D-Glucose <=> Polyphosphate + alpha-D-Glucose 6-phosphate (R02189, EC 2.7.1.63). Catalysed by polyphosphate glucokinase: PpgK.
D-Glucose 1-phosphate <=> alpha-D-Glucose 6-phosphate (R00959, EC 5.4.2.2). Catalysed by phosphoglucomutase: pgm (SAMEA4530656_0298).
D-Glucuronate <=> D-Fructuronate (R01482, EC 5.3.1.12). Catalysed by glucuronate isomerase: uxaC.
L-Homoserine <=> O-Phospho-L-homoserine. ATP + L-Homoserine <=> ADP + O-Phospho-L-homoserine (R01771, EC 2.7.1.39). Catalysed by homoserine kinase: thrB (SAMEA4530656_1369).
O-Phospho-L-homoserine <=> L-Threonine. O-Phospho-L-homoserine + H2O <=> L-Threonine + Orthophosphate (R01466, EC 4.2.3.1). Catalysed by threonine synthase: thrC (SAMEA4530656_0653).
L-Homoserine <=> L-Aspartate 4-semialdehyde. L-Homoserine + NAD+ <=> L-Aspartate 4-semialdehyde + NADH + H+ (R01773, EC 1.1.1.3). Catalysed by homoserine dehydrogenase: hom (SAMEA4530656_1370).
L-Homoserine <=> L-Aspartate 4-semialdehyde. L-Homoserine + NADP+ <=> L-Aspartate 4-semialdehyde + NADPH + H+ (R01775, EC 1.1.1.3). Catalysed by homoserine dehydrogenase: hom.
L-Homoserine <=> O-Succinyl-L-homoserine. Succinyl-CoA + L-Homoserine <=> CoA + O-Succinyl-L-homoserine (R01777, EC 2.3.1.46). Catalysed by homoserine O-acetyltransferase/O-succinyltransferase: metX (SAMEA4530656_1915).
Androstenedione <=> Androsta-1,4-diene-3,17-dione. Androstenedione + Acceptor <=> Androsta-1,4-diene-3,17-dione + Reduced acceptor (R09884, EC 1.3.99.4). Catalysed by 3-oxosteroid 1-dehydrogenase: kstD (SAMEA4530656_1797).
(S)-Lactate <=> Pyruvate. (S)-Lactate + NAD+ <=> Pyruvate + NADH + H+ (R00703, EC 1.1.1.27). Catalysed by L-lactate dehydrogenase: ldhP (SAMEA4530656_2800).
D-Mannonate <=> D-Fructuronate. D-Mannonate + NAD+ <=> D-Fructuronate + NADH + H+ (R02454, EC 1.1.1.57). Catalysed by fructuronate reductase: por (SAMEA4530656_0342).
meso-2,6-Diaminoheptanedioate <=> L-Lysine. meso-2,6-Diaminoheptanedioate <=> L-Lysine + CO2 (R00451, EC 4.1.1.20). Catalysed by diaminopimelate decarboxylase: lysA (SAMEA4530656_1371).
D-Fructose <=> D-Fructose 1-phosphate. Protein N(pi)-phospho-L-histidine + D-Fructose <=> Protein histidine + D-Fructose 1-phosphate (R03232, EC 2.7.1.202). Catalysed by fructose PTS system EIIBC or EIIC component: fruA (SAMEA4530656_0913).
2-Carboxy-2,5-dihydro-5-oxofuran-2-acetate <=> 3-Carboxy-cis,cis-muconate (R03307, EC 5.5.1.2). Catalysed by 3-carboxy-cis,cis-muconate cycloisomerase: pcaB (SAMEA4530656_0403).
2-Carboxy-2,5-dihydro-5-oxofuran-2-acetate <=> 2-Oxo-2,3-dihydrofuran-5-acetate. 2-Carboxy-2,5-dihydro-5-oxofuran-2-acetate <=> 2-Oxo-2,3-dihydrofuran-5-acetate + CO2 (R03470, EC 4.1.1.44). Catalysed by 4-carboxymuconolactone decarboxylase: SAMEA4530656_0404, SAMEA4530656_2057.
D-Allose 6-phosphate <=> D-Allulose 6-phosphate (R09030, EC 5.3.1.6). Catalysed by ribose 5-phosphate isomerase B: rpiB.
O-Phospho-L-serine <=> 3-Phosphonooxypyruvate. O-Phospho-L-serine + 2-Oxoglutarate <=> 3-Phosphonooxypyruvate + L-Glutamate (R04173, EC 2.6.1.52). Catalysed by phosphoserine aminotransferase: serC (SAMEA4530656_1667).
2,3,4,5-Tetrahydrodipicolinate <=> (2S,4S)-4-Hydroxy-2,3,4,5-tetrahydrodipicolinate. 2,3,4,5-Tetrahydrodipicolinate + NAD+ + H2O <=> (2S,4S)-4-Hydroxy-2,3,4,5-tetrahydrodipicolinate + NADH + H+ (R04198, EC 1.17.1.8). Catalysed by 4-hydroxy-tetrahydrodipicolinate reductase: dapB (SAMEA4530656_0883).
2,3,4,5-Tetrahydrodipicolinate <=> (2S,4S)-4-Hydroxy-2,3,4,5-tetrahydrodipicolinate. 2,3,4,5-Tetrahydrodipicolinate + NADP+ + H2O <=> (2S,4S)-4-Hydroxy-2,3,4,5-tetrahydrodipicolinate + NADPH + H+ (R04199, EC 1.17.1.8). Catalysed by 4-hydroxy-tetrahydrodipicolinate reductase: dapB.
3-Chloro-cis,cis-muconate <=> Protoanemonin. 3-Chloro-cis,cis-muconate <=> Protoanemonin + Hydrochloric acid + CO2 (R05390, EC 5.5.1.1). Catalysed by muconate cycloisomerase: catB.
2,3,4,5-Tetrahydrodipicolinate <=> N-Succinyl-2-L-amino-6-oxoheptanedioate. Succinyl-CoA + 2,3,4,5-Tetrahydrodipicolinate + H2O <=> CoA + N-Succinyl-2-L-amino-6-oxoheptanedioate (R04365, EC 2.3.1.117). Catalysed by 2,3,4,5-tetrahydropyridine-2,6-dicarboxylate N-succinyltransferase: dapD_1 (SAMEA4530656_1437), dapD_2 (SAMEA4530656_1439).
N-Succinyl-LL-2,6-diaminoheptanedioate <=> N-Succinyl-2-L-amino-6-oxoheptanedioate. N-Succinyl-LL-2,6-diaminoheptanedioate + 2-Oxoglutarate <=> N-Succinyl-2-L-amino-6-oxoheptanedioate + L-Glutamate (R04475, EC 2.6.1.17). Catalysed by acetylornithine/N-succinyldiaminopimelate aminotransferase: argD (SAMEA4530656_1192).
Chloroacetaldehyde <=> Chloroacetic acid. Chloroacetaldehyde + NAD+ + H2O <=> Chloroacetic acid + NADH + H+ (R05286, EC 1.2.1.3). Catalysed by aldehyde dehydrogenase (NAD+): xylC.
4-Methylmuconolactone <=> 3-Methyl-cis,cis-hexadienedioate (R05300, EC 5.5.1.1). Catalysed by muconate cycloisomerase: catB.
trans-3-Chloroallyl aldehyde <=> trans-3-Chloroacrylic acid. trans-3-Chloroallyl aldehyde + H2O <=> trans-3-Chloroacrylic acid + 2 H+ (R05237, EC 1.2.1.3). Catalysed by aldehyde dehydrogenase (NAD+): xylC.
cis-3-Chloroallyl aldehyde <=> cis-3-Chloroacrylic acid. cis-3-Chloroallyl aldehyde + H2O <=> cis-3-Chloroacrylic acid + 2 H+ (R05238, EC 1.2.1.3). Catalysed by aldehyde dehydrogenase (NAD+): xylC.
4-Chlorocatechol <=> 3-Chloro-cis,cis-muconate. 4-Chlorocatechol + Oxygen <=> 3-Chloro-cis,cis-muconate (R04258, EC 1.13.11.1). Catalysed by catechol 1,2-dioxygenase: clcA.
2-Phenylacetamide <=> Phenylacetic acid. 2-Phenylacetamide + H2O <=> Phenylacetic acid + Ammonia (R02540, EC 3.5.1.4). Catalysed by amidase: amiC.
Benzamide <=> Benzoate. Benzamide + H2O <=> Benzoate + Ammonia (R05590, EC 3.5.1.4). Catalysed by amidase: amiC.
2-Fluorobenzoate <=> 2-Fluorocyclohexadiene-cis,cis-1,2-diol-1-carboxylate. 2-Fluorobenzoate + NADH + H+ + Oxygen <=> 2-Fluorocyclohexadiene-cis,cis-1,2-diol-1-carboxylate + NAD+ (R08100, EC 1.14.12.10). Catalysed by benzoate/toluate 1,2-dioxygenase subunit alpha: cbdA; benzoate/toluate 1,2-dioxygenase subunit beta: cbdB; benzoate/toluate 1,2-dioxygenase reductase component: benC.
2-Fluorobenzoate <=> 6-Fluorocyclohexadiene-cis,cis-1,2-diol-1-carboxylate. 2-Fluorobenzoate + NADH + H+ + Oxygen <=> 6-Fluorocyclohexadiene-cis,cis-1,2-diol-1-carboxylate + NAD+ (R08101, EC 1.14.12.10). Catalysed by benzoate/toluate 1,2-dioxygenase subunit alpha: cbdA; benzoate/toluate 1,2-dioxygenase subunit beta: cbdB; benzoate/toluate 1,2-dioxygenase reductase component: benC.
3-Fluorocatechol <=> 2-Fluoro-cis,cis-muconate. 3-Fluorocatechol + Oxygen <=> 2-Fluoro-cis,cis-muconate (R08114, EC 1.13.11.1). Catalysed by catechol 1,2-dioxygenase: clcA.
4-Fluorocatechol <=> 3-Fluoro-cis,cis-muconate. 4-Fluorocatechol + Oxygen <=> 3-Fluoro-cis,cis-muconate (R08115, EC 1.13.11.1). Catalysed by catechol 1,2-dioxygenase: clcA.
3-Fluoro-cis,cis-muconate <=> 4-Fluoromuconolactone (R08116, EC 5.5.1.1). Catalysed by muconate cycloisomerase: catB.
3-Fluorobenzoate <=> 3-Fluorocyclohexadiene-cis,cis-1,2-diol-1-carboxylate. 3-Fluorobenzoate + NADH + Oxygen + H+ <=> 3-Fluorocyclohexadiene-cis,cis-1,2-diol-1-carboxylate + NAD+ (R08108, EC 1.14.12.10). Catalysed by benzoate/toluate 1,2-dioxygenase subunit alpha: cbdA; benzoate/toluate 1,2-dioxygenase subunit beta: cbdB; benzoate/toluate 1,2-dioxygenase reductase component: benC.
3-Fluorocyclohexadiene-cis,cis-1,2-diol-1-carboxylate <=> 3-Fluorocatechol. 3-Fluorocyclohexadiene-cis,cis-1,2-diol-1-carboxylate + NAD+ <=> 3-Fluorocatechol + NADH + CO2 + H+ (R08111, EC 1.3.1.25). Catalysed by dihydroxycyclohexadiene carboxylate dehydrogenase: benD.
3-Fluorobenzoate <=> 5-Fluorocyclohexadiene-cis,cis-1,2-diol-1-carboxylate. 3-Fluorobenzoate + NADH + H+ + Oxygen <=> 5-Fluorocyclohexadiene-cis,cis-1,2-diol-1-carboxylate + NAD+ (R08109, EC 1.14.12.10). Catalysed by benzoate/toluate 1,2-dioxygenase subunit alpha: cbdA; benzoate/toluate 1,2-dioxygenase subunit beta: cbdB; benzoate/toluate 1,2-dioxygenase reductase component: benC.
5-Fluorocyclohexadiene-cis,cis-1,2-diol-1-carboxylate <=> 4-Fluorocatechol. 5-Fluorocyclohexadiene-cis,cis-1,2-diol-1-carboxylate + NAD+ <=> 4-Fluorocatechol + NADH + CO2 + H+ (R08112, EC 1.3.1.25). Catalysed by dihydroxycyclohexadiene carboxylate dehydrogenase: benD.
4-Fluorobenzoate <=> 4-Fluorocyclohexadiene-cis,cis-1,2-diol-1-carboxylate. 4-Fluorobenzoate + NADH + H+ + Oxygen <=> 4-Fluorocyclohexadiene-cis,cis-1,2-diol-1-carboxylate + NAD+ (R08110, EC 1.14.12.10). Catalysed by benzoate/toluate 1,2-dioxygenase subunit alpha: cbdA; benzoate/toluate 1,2-dioxygenase subunit beta: cbdB; benzoate/toluate 1,2-dioxygenase reductase component: benC.
4-Fluorocyclohexadiene-cis,cis-1,2-diol-1-carboxylate <=> 4-Fluorocatechol. 4-Fluorocyclohexadiene-cis,cis-1,2-diol-1-carboxylate + NAD+ <=> 4-Fluorocatechol + NADH + CO2 + H+ (R08113, EC 1.3.1.25). Catalysed by dihydroxycyclohexadiene carboxylate dehydrogenase: benD.
Tetrachlorocatechol <=> Tetrachloro-cis,cis-muconate. Tetrachlorocatechol + Oxygen <=> Tetrachloro-cis,cis-muconate (R09134, EC 1.13.11.1). Catalysed by catechol 1,2-dioxygenase: clcA.
Methanesulfonic acid <=> Sulfite. Methanesulfonic acid + Reduced FMN + Oxygen <=> FMN + Sulfite + H2O + Formaldehyde (R10206, EC 1.14.14.34, 1.14.14.5). Catalysed by FMN reductase: ssuE (SAMEA4530656_0988).

The pathway described above: Microbial metabolism in diverse environments - Corynebacterium cystitidis
KEGG pathway ccys01120

Modules complete in this genome
Pentose phosphate pathway (Pentose phosphate cycle) (M00004)
Pentose phosphate pathway, oxidative phase, glucose-6P => ribulose-5P (M00006)
Pentose phosphate pathway, non-oxidative phase, fructose-6P => ribose-5P (M00007)
Benzoate degradation, benzoate => catechol / methylbenzoate => methylcatechol (M00551)
Catechol ortho-cleavage, catechol => 3-oxoadipate (M00568)
Phosphate acetyltransferase-acetate kinase pathway, acetyl-CoA => acetate (M00579)
CAM (Crassulacean acid metabolism), dark (M00168)
Methylcitrate cycle (M00982)
